Propanoate metabolism in Corynebacterium diphtheriae (strain HC03)
Subsystem of Path2Models BMID000000141358, a genome-scale metabolic model of Corynebacterium diphtheriae (strain HC03). It holds 9 reactions and 14 genes.
The model assigns no subsystems; reactions are grouped by the KEGG pathway of their KEGG reaction, so a group may be only a fragment of its pathway. Arrows are two-way because the pipeline did not curate directions.

1. (R)-Methylmalonyl-CoA CoA-carbonylmutase (MNXR3604_i), EC 5.4.99.2
   succinyl-CoA(5-) <=> (R)-methylmalonyl-CoA(5-)  (intracellular)
   Genes: CDHC03_1177 or CDHC03_1178
   KEGG R00833

2. Methylmalonyl-CoA epimerase (MNXR3601_i), EC 5.1.99.1
   (R)-methylmalonyl-CoA(5-) <=> (S)-methylmalonyl-CoA(5-)  (intracellular)
   Genes: CDHC03_0960
   KEGG R02765

3. Propanoyl-CoA:carbon-dioxide ligase (ADP-forming) (MNXR4384_i), EC 6.4.1.3
   H(+) + (S)-methylmalonyl-CoA(5-) + ADP + phosphate <=> ATP + bicarbonate + propionyl-CoA(4-)  (intracellular)
   Genes: CDHC03_0582 or CDHC03_0584
   KEGG R01859

4. Acetyl-CoA:carbon-dioxide ligase (ADP-forming) (MNXR358_i), EC 6.4.1.2
   H(+) + malonyl-CoA(5-) + ADP + phosphate <=> acetyl-CoA(4-) + ATP + bicarbonate  (intracellular)
   Genes: CDHC03_0710 or CDHC03_0574
   KEGG R00742

5. propanoyl-CoA:phosphate propanoyltransferase (MNXR4501_i), EC 2.3.1.8, 2.3.1.n10
   CoA + propanoyl phosphate <=> propionyl-CoA(4-) + phosphate  (intracellular)
   Genes: CDHC03_1936
   KEGG R00921

6. propanoyl-CoA:formate C-propanoyltransferase (MNXR3938_i), EC 2.3.1.54
   formate + propionyl-CoA(4-) <=> CoA + 2-oxobutanoate  (intracellular)
   Genes: CDHC03_0310
   KEGG R06987

7. 2-Hydroxybutyrate:NAD+ oxidoreductase (MNXR96_i), EC 1.1.1.27
   H(+) + NADH(2-) + 2-oxobutanoate <=> 2-hydroxybutyrate + NAD(+)  (intracellular)
   Genes: CDHC03_0355 or CDHC03_2137
   KEGG R01000

8. 3-Hydroxypropionyl-CoA hydro-lyase (MNXR4458_i), EC 4.2.1.116, 4.2.1.17
   H2O + acryloyl-CoA(4-) <=> 3-hydroxypropanoyl-CoA(4-)  (intracellular)
   Genes: CDHC03_0712
   KEGG R03045

9. ATP:propanoate phosphotransferase (MNXR4375_i), EC 2.7.2.1, 2.7.2.15
   ATP + propionate <=> propanoyl phosphate + ADP  (intracellular)
   Genes: CDHC03_1935 or MetaCyc_GH8A_1991_MONOMER
   KEGG R01353

Genes: CDHC03_1177, CDHC03_1178, CDHC03_0960, CDHC03_0582, CDHC03_0584, CDHC03_0712, CDHC03_0710, CDHC03_0574, CDHC03_1936, CDHC03_0310, CDHC03_1935, MetaCyc_GH8A_1991_MONOMER, CDHC03_0355, CDHC03_2137